Valine, leucine and isoleucine degradation in Oscillospiraceae bacterium
Subsystem of 1898205.8 (emmamglass/ProbioticsAndWomensHealth), a genome-scale metabolic model of Oscillospiraceae bacterium. It holds 13 reactions and 6 genes.
The model file names no subsystems; reactions are grouped by the subsystem or pathway that their identifiers have in BiGG, VMH, KEGG or MetaCyc, so a group may be only a fragment of its pathway.
Identifiers like rhj:HZY79_16025 are KEGG genes, often of other species, which seem to stand in for this genome's matching genes.

1. 3-Hydroxy-2-methylpropanoate:NAD+ oxidoreductase (rxn35544_c), EC 1.1.1.31, 1.1.1.35
   (2R)-3-hydroxy-2-methylpropanoate + NAD ⇌ (2S)-2-methyl-3-oxopropanoate + NADH + H+  (cytosol)
   Genes: rhj:HZY79_16025

2. (S)-Methylmalonate semialdehyde:NAD+ oxidoreductase (rxn32720_c), EC 1.2.1.3
   3-Oxo-2-methylpropanoate + H2O + NAD ⇌ Methylmalonate + NADH + 2 H+  (cytosol)
   Genes: dsy:DSY1102

3. Propionyl-Coa Carboxylase (rxn20619_c), EC 6.4.1.3
   ATP + Propionyl-CoA + H2CO3 → D-methylmalonyl-CoA + ADP + Phosphate + H+  (cytosol)
   Genes: obt:OPIT5_14445

4. (S)-3-Hydroxyisobutyryl-CoA hydro-lyase (rxn02949_c), EC 4.2.1.17
   Methacrylyl-CoA + H2O ⇌ (S)-3-Hydroxyisobutyryl-CoA  (cytosol)
   Genes: dex:HWD60_13890

5. Enoyl-Coa Hydratase, 3-Hydroxyisovaleryl-Coa Forming (rxn35541_c), EC 4.2.1.17
   Dimethylacryloyl-CoA + H2O ⇌ 3-Hydroxyisovaleryl-CoA  (cytosol)
   Genes: dex:HWD60_13890

6. Unsaturated Acyl-Coa Hydratase (rxn37861_c), EC 4.2.1.17
   2-methyl-3-hydroxy-butyryl-CoA ⇌ Tiglyl-CoA + H2O  (cytosol)
   Genes: dex:HWD60_13890

7. Valine Transaminase (rxn38055_c), EC 2.6.1.42, 2.6.1.6
   L-Valine + 2-Oxoglutarate ⇌ L-Glutamate + 3-Methyl-2-oxobutanoate  (cytosol)
   Genes: ruj:E5Z56_10155

8. Isoleucine Transaminase (rxn38053_c), EC 2.6.1.42
   L-Isoleucine + 2-Oxoglutarate ⇌ L-Glutamate + 3MOP  (cytosol)
   Genes: ruj:E5Z56_10155

9. BRANCHED-CHAINAMINOTRANSFERLEU-RXN (rxn38054_c), EC 2.6.1.42, 2.6.1.6, 2.6.1.67
   L-Leucine + 2-Oxoglutarate ⇌ L-Glutamate + 4MOP  (cytosol)
   Genes: ruj:E5Z56_10155

10. 3-methyl-2-oxobutanoate dehydrogenase, 4-Methyl-2-oxopentanoate transforming (rxn35554_c), EC 1.2.4.4
   4MOP + TPP + H+ ⇌ 3-Methyl-1-hydroxybutyl-TPP + CO2  (cytosol)
   Genes: sta:STHERM_c19760

11. 3-methyl-2-oxobutanoate dehydrogenase, 3-Methyl-2-oxopentanoate transforming (rxn35553_c), EC 1.2.4.4
   TPP + H+ + 3MOP ⇌ 2-Methyl-1-hydroxybutyl-TPP + CO2  (cytosol)
   Genes: sta:STHERM_c19760

12. 3-methyl-2-oxobutanoate dehydrogenase (rxn35549_c), EC 1.2.4.4
   TPP + H+ + 3-Methyl-2-oxobutanoate ⇌ CO2 + 2-Methyl-1-hydroxypropyl-TPP  (cytosol)
   Genes: sta:STHERM_c19760

13. 3-methyl-2-oxobutanoate dehydrogenase, 2-Methyl-1-hydroxypropyl-ThPP transforming (rxn35551_c), EC 1.2.4.4
   2-Methyl-1-hydroxypropyl-TPP + Lipoamide ⇌ TPP + S-(2-Methylpropionyl)-dihydrolipoamide  (cytosol)
   Genes: sta:STHERM_c19760